One subsystem of iGC535_Methane (abzuniga22/gem3), a genome-scale metabolic model of Nitrosomonas europaea: 27 reactions and 14 genes.

1. Murein D,D-endopeptidase (murein3px4p) (periplasm)
   H2O + Two disacharide linked murein units, tripeptide crosslinked tetrapeptide (A2pm->D-ala) (middle of chain) -> Two linked disacharide tetrapeptide and tripeptide murein units (uncrosslinked, middle of chain)  (periplasm)
   Genes: ALW85_RS07765 or ALW85_RS07485 or ALW85_RS12325
   Note: Reaction included by getModelFromHomology

2. Murein lytic transglycosylase (murein4p3p) (periplasm)
   Two linked disacharide tetrapeptide and tripeptide murein units (uncrosslinked, middle of chain) -> N-Acetyl-D-glucosamine(anhydrous)N-Acetylmuramyl-tripeptide + N-Acetyl-D-glucosamine(anhydrous)N-Acetylmuramyl-tetrapeptide  (periplasm)
   Genes: ALW85_RS05385 or ALW85_RS07895 or ALW85_RS11630
   Note: Reaction included by getModelFromHomology

3. N-Acetyl-D-glucosamine(anhydrous)N-Acetylmuramyl-tripeptide amidase (periplasm)
   H2O + N-Acetyl-D-glucosamine(anhydrous)N-Acetylmuramyl-tripeptide -> L-alanine-D-glutamate-meso-2,6-diaminoheptanedioate + N-Acetyl-D-glucosamine(anhydrous)N-Acetylmuramic acid  (periplasm)
   Genes: ALW85_RS03435
   Note: Reaction included by getModelFromHomology

4. Tripeptide (LalaDgluMdap) transport via ABC system (periplasm)
   ATP [cytosol] + H2O [cytosol] + L-alanine-D-glutamate-meso-2,6-diaminoheptanedioate [periplasm] -> ADP [cytosol] + H+ [cytosol] + Phosphate [cytosol] + L-alanine-D-glutamate-meso-2,6-diaminoheptanedioate [cytosol]
   Genes: ALW85_RS12935
   Note: Reaction included by getModelFromHomology

5. UDP-N-acetylmuramate:L-alanyl-gamma-D-glutamyl-meso-diaminopimelate ligase
   ATP + UDP-N-acetylmuramate + L-alanine-D-glutamate-meso-2,6-diaminoheptanedioate -> ADP + H+ + Phosphate + UDP-N-acetylmuramoyl-L-alanyl-D-gamma-glutamyl-meso-2,6-diaminopimelate  (cytosol)
   Genes: ALW85_RS11585
   Note: Reaction included by getModelFromHomology

6. GlcNAc-anhMurNAc transport in via proton symport (periplasm)
   N-Acetyl-D-glucosamine(anhydrous)N-Acetylmuramic acid [periplasm] + H+ [periplasm] -> H+ [cytosol] + N-Acetyl-D-glucosamine(anhydrous)N-Acetylmuramic acid [cytosol]
   Genes: ALW85_RS11445

7. N-Acetyl-D-glucosamine(anhydrous)N-Acetylmuramyl beta -1,4-N-acetylglucosaminidase
   H2O + N-Acetyl-D-glucosamine(anhydrous)N-Acetylmuramic acid -> N-Acetyl-D-glucosamine + 1,6-anhydrous-N-Acetylmuramate  (cytosol)
   Genes: ALW85_RS12100
   Note: Reaction included by getModelFromHomology

8. 1,6-anhydrous-N-Acetylmuramate kinase
   ATP + H2O + 1,6-anhydrous-N-Acetylmuramate -> ADP + H+ + N-acetylmuramate 6-phosphate  (cytosol)
   Genes: ALW85_RS07480
   Note: Reaction included by getModelFromHomology

9. GlcNAc-anhMurNAc tripeptide transport in via proton symport (periplasm)
   N-Acetyl-D-glucosamine(anhydrous)N-Acetylmuramyl-tripeptide [periplasm] + H+ [periplasm] -> H+ [cytosol] + N-Acetyl-D-glucosamine(anhydrous)N-Acetylmuramyl-tripeptide [cytosol]
   Genes: ALW85_RS11445

10. N-Acetyl-D-glucosamine(anhydrous)N-Acetylmuramyl-tripeptide amidase
   H2O + N-Acetyl-D-glucosamine(anhydrous)N-Acetylmuramyl-tripeptide -> L-alanine-D-glutamate-meso-2,6-diaminoheptanedioate + N-Acetyl-D-glucosamine(anhydrous)N-Acetylmuramic acid  (cytosol)
   Genes: ALW85_RS11390
   Note: Reaction included by getModelFromHomology

11. N-Acetyl-D-glucosamine(anhydrous)N-Acetylmuramyl-tripeptide beta -1,4-N-acetylglucosaminidase
   H2O + N-Acetyl-D-glucosamine(anhydrous)N-Acetylmuramyl-tripeptide -> 1,6-anhydrous-N-Acetylmuramyl-tripeptide + N-Acetyl-D-glucosamine  (cytosol)
   Genes: ALW85_RS12100
   Note: Reaction included by getModelFromHomology

12. Anhydrous-N-Acetylmuramyl-tripeptide amidase
   H2O + 1,6-anhydrous-N-Acetylmuramyl-tripeptide -> L-alanine-D-glutamate-meso-2,6-diaminoheptanedioate + 1,6-anhydrous-N-Acetylmuramate  (cytosol)
   Genes: ALW85_RS11390
   Note: Reaction included by getModelFromHomology

13. N-Acetyl-D-glucosamine(anhydrous)N-Acetylmuramyl-tetrapeptide amidase (periplasm)
   H2O + N-Acetyl-D-glucosamine(anhydrous)N-Acetylmuramyl-tetrapeptide -> L-alanine-D-glutamate-meso-2,6-diaminoheptanedioate-D-alanine + N-Acetyl-D-glucosamine(anhydrous)N-Acetylmuramic acid  (periplasm)
   Genes: ALW85_RS03435
   Note: Reaction included by getModelFromHomology

14. Tetrapeptide L,D-carboxypeptidase (periplasm)
   H2O + L-alanine-D-glutamate-meso-2,6-diaminoheptanedioate-D-alanine -> L-alanine-D-glutamate-meso-2,6-diaminoheptanedioate + D-Alanine  (periplasm)
   Genes: (ALW85_RS12290) or (ALW85_RS12325)
   Note: Reaction included by getModelFromHomology

15. Tetrapeptide (LalaDgluMdapDala) transport via ABC system (periplasm)
   ATP [cytosol] + H2O [cytosol] + L-alanine-D-glutamate-meso-2,6-diaminoheptanedioate-D-alanine [periplasm] -> ADP [cytosol] + H+ [cytosol] + Phosphate [cytosol] + L-alanine-D-glutamate-meso-2,6-diaminoheptanedioate-D-alanine [cytosol]
   Genes: ALW85_RS12935
   Note: Reaction included by getModelFromHomology

16. UDP-N-acetylmuramate:L-alanyl-gamma-D-glutamyl-meso-diaminopimelate-D-alanine ligase
   ATP + UDP-N-acetylmuramate + L-alanine-D-glutamate-meso-2,6-diaminoheptanedioate-D-alanine -> ADP + H+ + Phosphate + UDP-N-acetylmuramoyl-L-alanyl-D-gamma-glutamyl-meso-2,6-diaminopimelate-D-alanine  (cytosol)
   Genes: ALW85_RS11585
   Note: Reaction included by getModelFromHomology

17. N-Acetyl-D-glucosamine(anhydrous)N-Acetylmuramyl-tetrapeptide L,D-carboxypeptidase (periplasmic)
   H2O + N-Acetyl-D-glucosamine(anhydrous)N-Acetylmuramyl-tetrapeptide -> D-Alanine + N-Acetyl-D-glucosamine(anhydrous)N-Acetylmuramyl-tripeptide  (periplasm)
   Genes: (ALW85_RS12290) or (ALW85_RS12325)
   Note: Reaction included by getModelFromHomology

18. GlcNAc-anhMurNAc tetrapeptide transport in via proton symport (periplasm)
   N-Acetyl-D-glucosamine(anhydrous)N-Acetylmuramyl-tetrapeptide [periplasm] + H+ [periplasm] -> H+ [cytosol] + N-Acetyl-D-glucosamine(anhydrous)N-Acetylmuramyl-tetrapeptide [cytosol]
   Genes: ALW85_RS11445

19. N-Acetyl-D-glucosamine(anhydrous)N-Acetylmuramyl-tetrapeptide amidase
   H2O + N-Acetyl-D-glucosamine(anhydrous)N-Acetylmuramyl-tetrapeptide -> L-alanine-D-glutamate-meso-2,6-diaminoheptanedioate-D-alanine + N-Acetyl-D-glucosamine(anhydrous)N-Acetylmuramic acid  (cytosol)
   Genes: ALW85_RS11390
   Note: Reaction included by getModelFromHomology

20. N-Acetyl-D-glucosamine(anhydrous)N-Acetylmuramyl-tetrapeptide beta -1,4-N-acetylglucosaminidase
   H2O + N-Acetyl-D-glucosamine(anhydrous)N-Acetylmuramyl-tetrapeptide -> N-Acetyl-D-glucosamine + 1,6-anhydrous-N-Acetylmuramyl-tetrapeptide  (cytosol)
   Genes: ALW85_RS12100
   Note: Reaction included by getModelFromHomology

21. Anhydrous-N-Acetylmuramyl-tetrapeptide amidase
   H2O + 1,6-anhydrous-N-Acetylmuramyl-tetrapeptide -> L-alanine-D-glutamate-meso-2,6-diaminoheptanedioate-D-alanine + 1,6-anhydrous-N-Acetylmuramate  (cytosol)
   Genes: ALW85_RS11390
   Note: Reaction included by getModelFromHomology

22. Murein D,D-endopeptidase (murein5px4p) (periplasm)
   H2O + Two disacharide linked murein units, pentapeptide crosslinked tetrapeptide (A2pm->D-ala) (middle of chain) -> Two linked disacharide pentapeptide and tetrapeptide murein units (uncrosslinked, middle of chain)  (periplasm)
   Genes: ALW85_RS07765 or ALW85_RS12325 or ALW85_RS07485
   Note: Reaction included by getModelFromHomology

23. Murein D,D-endopeptidase (murein4px4px4p) (periplasm)
   H2O + Three disacharide linked murein units (tetrapeptide crosslinked tetrapeptide (A2pm->D-ala) & tetrapeptide corsslinked tetrapeptide (A2pm->D-ala)) (middle of chain) -> Three disacharide linked murein units (tetrapeptide crosslinked tetrapeptide (A2pm->D-ala), one uncrosslinked tetrapaptide) (middle of chain)  (periplasm)
   Genes: ALW85_RS07765 or ALW85_RS12325 or ALW85_RS07485
   Note: Reaction included by getModelFromHomology

24. Murein lytic transglycosylase (murein4px4p4p) (periplasm)
   Three disacharide linked murein units (tetrapeptide crosslinked tetrapeptide (A2pm->D-ala), one uncrosslinked tetrapaptide) (middle of chain) -> N-Acetyl-D-glucosamine(anhydrous)N-Acetylmuramyl-tetrapeptide + Two disacharide linked murein units, tetrapeptide corsslinked tetrapeptide (A2pm->D-ala) (middle of chain)  (periplasm)
   Genes: ALW85_RS05385 or ALW85_RS07895 or ALW85_RS11630
   Note: Reaction included by getModelFromHomology

25. Murein D,D-endopeptidase (murein4px4p) (periplasm)
   H2O + Two disacharide linked murein units, tetrapeptide corsslinked tetrapeptide (A2pm->D-ala) (middle of chain) -> Two linked disacharide tetrapeptide murein units (uncrosslinked, middle of chain)  (periplasm)
   Genes: ALW85_RS07765 or ALW85_RS07485 or ALW85_RS12325
   Note: Reaction included by getModelFromHomology

26. Murein lytic transglycosylase (murein4p4p) (periplasm)
   Two linked disacharide tetrapeptide murein units (uncrosslinked, middle of chain) -> 2 N-Acetyl-D-glucosamine(anhydrous)N-Acetylmuramyl-tetrapeptide  (periplasm)
   Genes: ALW85_RS05385 or ALW85_RS11630 or ALW85_RS07895
   Note: Reaction included by getModelFromHomology

27. Murein lytic transglycosylase (murein3p3p) (periplasm)
   Two linked disacharide tripeptide murein units (uncrosslinked, middle of chain) -> 2 N-Acetyl-D-glucosamine(anhydrous)N-Acetylmuramyl-tripeptide  (periplasm)
   Genes: ALW85_RS05385 or ALW85_RS07895 or ALW85_RS11630
   Note: Reaction included by getModelFromHomology

Subsystem: Murein Recycling